iEC1364_W_unique_saku2 (ivanmm25/FLYCOP_tools): Nucleotide Salvage Pathway
Organism: an organism or community that the file does not name
142 reactions and 77 genes.
The model file names no subsystems; reactions are grouped by the subsystem or pathway that their identifiers have in BiGG, VMH, KEGG or MetaCyc, so a group may be only a fragment of its pathway.

1. 2',3'-cyclic-nucleotide phosphodiesterase (UMP) (periplasm), EC 3.1.4.16
   2',3'-Cyclic UMP + H2O => H+ + 3 UMP  (periplasm)
   Genes: ECW_m4577

2. 3'-nucleotidase (UMP) (periplasm), EC 3.1.3.6
   3 UMP + H2O => Phosphate + Uridine  (periplasm)
   Genes: ECW_m4577

3. 2',3'-cyclic-nucleotide phosphodiesterase (CMP) (periplasm), EC 3.1.4.16
   H2O + 2',3'-Cyclic CMP => H+ + 3 CMP  (periplasm)
   Genes: ECW_m4577

4. 3'-nucleotidase (CMP) (periplasm), EC 3.1.3.6
   H2O + 3 CMP => Phosphate + Cytidine  (periplasm)
   Genes: ECW_m4577

5. 2',3'-cyclic-nucleotide phosphodiesterase (AMP) (periplasm), EC 3.1.4.16
   H2O + 2',3'-Cyclic AMP => H+ + 3 AMP  (periplasm)
   Genes: ECW_m4577

6. 3'-nucleotidase (AMP) (periplasm), EC 3.1.3.6
   H2O + 3 AMP => Phosphate + Adenosine  (periplasm)
   Genes: ECW_m4577

7. 2',3'-cyclic-nucleotide phosphodiesterase (GMP) (periplasm), EC 3.1.4.16
   H2O + 2',3'-Cyclic GMP => H+ + Guanosine 3 phosphate  (periplasm)
   Genes: ECW_m4577

8. 3'-nucleotidase (GMP) (periplasm), EC 3.1.3.6
   H2O + Guanosine 3 phosphate => Phosphate + Guanosine  (periplasm)
   Genes: ECW_m4577

9. ADPribose diphosphatase, EC 3.6.1.13
   H2O + ADPribose => 2 H+ + AMP + Alpha-D-Ribose 5-phosphate  (cytosol)
   Genes: ECW_m3652 or ECW_m3300

10. Adenylate kinase, EC 2.7.4.3
   ATP + AMP <=> 2 ADP  (cytosol)
   Genes: ECW_m0546

11. Adentylate kinase (GTP), EC 2.7.4.10, 2.7.4.4
   GTP + AMP <=> ADP + GDP  (cytosol)
   Genes: ECW_m0546

12. Adenylate cyclase, EC 4.6.1.1
   ATP => Diphosphate + CAMP  (cytosol)
   Genes: ECW_m4107

13. 3',5'-cyclic-nucleotide phosphodiesterase, EC 3.1.4.17, 3.1.4.53
   H2O + CAMP => H+ + AMP  (cytosol)
   Genes: ECW_m1617

14. AMP nucleosidase, EC 3.2.2.4
   H2O + AMP => Alpha-D-Ribose 5-phosphate + Adenine  (cytosol)
   Genes: ECW_m2154

15. Adenine deaminase, EC 3.5.4.2
   H2O + H+ + Adenine => Ammonium + Hypoxanthine  (cytosol)
   Genes: ECW_m3963

16. Hypoxanthine dehydrogenase, EC 1.17.1.4
   H2O + NAD+ + Hypoxanthine => NADH + H+ + Xanthine  (cytosol)
   Genes: ECW_m3119 and ECW_m3120 and ECW_m3121

17. Xanthine dehydrogenase, EC 1.17.1.4
   H2O + NAD+ + Xanthine => NADH + H+ + Urate  (cytosol)
   Genes: ECW_m3119 and ECW_m3120 and ECW_m3121

18. Xanthine phosphoribosyltransferase, EC 2.4.2.22, 2.4.2.8
   5-Phospho-alpha-D-ribose 1-diphosphate + Xanthine => Diphosphate + Xanthosine 5'-phosphate  (cytosol)
   Genes: ECW_m0352

19. 5'-nucleotidase (XMP), EC 3.1.3.5
   H2O + Xanthosine 5'-phosphate => Phosphate + Xanthosine  (cytosol)
   Genes: ECW_m2950

20. Xanthosine hydrolase, EC 3.2.2.1
   H2O + Xanthosine => D-Ribose + Xanthine  (cytosol)
   Genes: ECW_m0029

21. Hypoxanthine phosphoribosyltransferase (Hypoxanthine), EC 2.4.2.8
   5-Phospho-alpha-D-ribose 1-diphosphate + Hypoxanthine => Diphosphate + IMP  (cytosol)
   Genes: ECW_m0352 or ECW_m0122

22. 5'-nucleotidase (IMP), EC 3.1.3.5, 3.1.3.99
   H2O + IMP => Phosphate + Inosine  (cytosol)
   Genes: ECW_m2950

23. Inosine hydrolase, EC 3.2.2.1, 3.2.2.2, 3.2.2.8
   H2O + Inosine => D-Ribose + Hypoxanthine  (cytosol)
   Genes: ECW_m0029

24. Purine-nucleoside phosphorylase (Inosine), EC 2.4.2.1, 2.4.2.15
   Phosphate + Inosine <=> Hypoxanthine + Alpha-D-Ribose 1-phosphate  (cytosol)
   Genes: deleted or ECW_m4746

25. Purine-nucleoside phosphorylase (Deoxyinosine), EC 2.4.2.1, 2.4.2.4
   Phosphate + Deoxyinosine <=> Hypoxanthine + 2-Deoxy-D-ribose 1-phosphate  (cytosol)
   Genes: deleted or ECW_m4746

26. Deoxyuridine phosphorylase, EC 2.4.2.1, 2.4.2.2, 2.4.2.3
   Phosphate + Deoxyuridine <=> Uracil + 2-Deoxy-D-ribose 1-phosphate  (cytosol)
   Genes: ECW_m4744 or ECW_m4746

27. Purine-nucleoside phosphorylase (Deoxyadenosine), EC 2.4.2.1
   Phosphate + Deoxyadenosine <=> Adenine + 2-Deoxy-D-ribose 1-phosphate  (cytosol)
   Genes: ECW_m4746

28. Purine-nucleoside phosphorylase (Deoxyguanosine), EC 2.4.2.1, 2.4.2.4
   Phosphate + Deoxyguanosine <=> 2-Deoxy-D-ribose 1-phosphate + Guanine  (cytosol)
   Genes: deleted or ECW_m4746

29. Thymidine phosphorylase, EC 2.4.2.2, 2.4.2.4
   Phosphate + Thymidine <=> 2-Deoxy-D-ribose 1-phosphate + Thymine  (cytosol)
   Genes: ECW_m4744

30. Guanine deaminase, EC 3.5.4.3
   H2O + H+ + Guanine => Ammonium + Xanthine  (cytosol)
   Genes: ECW_m3136

31. Guanine phosphoribosyltransferase, EC 2.4.2.22, 2.4.2.7, 2.4.2.8
   5-Phospho-alpha-D-ribose 1-diphosphate + Guanine => Diphosphate + GMP  (cytosol)
   Genes: ECW_m0352 or ECW_m0122

32. Guanylate kinase (GMP:ATP), EC 2.7.4.8
   ATP + GMP <=> ADP + GDP  (cytosol)
   Genes: ECW_m3924

33. 5'-nucleotidase (GMP), EC 3.1.3.5
   H2O + GMP => Phosphate + Guanosine  (cytosol)
   Genes: ECW_m2950

34. Guanosine kinase, EC 2.7.1.73
   ATP + Guanosine => ADP + H+ + GMP  (cytosol)
   Genes: ECW_m0549

35. Purine-nucleoside phosphorylase (Guanosine), EC 2.4.2.1, 2.4.2.15
   Phosphate + Guanosine <=> Guanine + Alpha-D-Ribose 1-phosphate  (cytosol)
   Genes: deleted or ECW_m4746

36. Purine-nucleoside phosphorylase (Adenosine), EC 2.4.2.1
   Phosphate + Adenosine <=> Adenine + Alpha-D-Ribose 1-phosphate  (cytosol)
   Genes: ECW_m4746

37. Adenine phosphoribosyltransferase, EC 2.4.2.7, 2.4.2.8
   5-Phospho-alpha-D-ribose 1-diphosphate + Adenine => Diphosphate + AMP  (cytosol)
   Genes: ECW_m0541

38. Pyrimidine-nucleoside phosphorylase (uracil), EC 2.4.2.2, 2.4.2.3
   Phosphate + Uridine <=> Uracil + Alpha-D-Ribose 1-phosphate  (cytosol)
   Genes: ECW_m4133

39. Dihydrouracil dehydrogenase (NAD), EC 1.3.1.1
   NAD+ + 5,6-dihydrouracil <=> NADH + H+ + Uracil  (cytosol)
   Genes: ECW_m2348 and ECW_m2347

40. Pyrimidine oxygenase
   NADH + H+ + O2 + Uracil => NAD+ + Ureidoacrylate peracid  (cytosol)
   Genes: ECW_m1122 and ECW_m1117

41. Peroxyureidoacrylate hydrolase, EC 3.5.1.110
   H2O + Ureidoacrylate peracid => H+ + Carbamate + Peroxyaminoacrylate  (cytosol)
   Genes: ECW_m1121

42. Carbamate deaminase, EC 3.5.1.110, 4.2.1.104
   2 H+ + Carbamate => Ammonium + CO2  (cytosol)
   Genes: none (spontaneous)

43. Peroxyaminoacrylate reductase
   NADH + Peroxyaminoacrylate => H2O + NAD+ + 3-Aminoacrylate  (cytosol)
   Genes: ECW_m1120

44. 3-aminoacrylate hydrolase, EC 3.5.1.-
   H2O + H+ + 3-Aminoacrylate => Ammonium + Malonate semialdehyde  (cytosol)
   Genes: ECW_m1119

45. Malonic semialdehyde reductase, EC 1.1.1.-, 1.1.1.298
   H+ + NADPH + Malonate semialdehyde => NADP+ + 3-Hydroxypropanoate  (cytosol)
   Genes: ECW_m1118 or ECW_m1675

46. Uracil phosphoribosyltransferase, EC 2.4.2.9
   5-Phospho-alpha-D-ribose 1-diphosphate + Uracil => Diphosphate + UMP  (cytosol)
   Genes: ECW_m2721

47. 5'-nucleotidase (UMP), EC 3.1.3.5
   H2O + UMP => Phosphate + Uridine  (cytosol)
   Genes: ECW_m2950 or ECW_m4735

48. Uridine kinase (GTP:Uridine), EC 2.7.1.48
   GTP + Uridine => H+ + UMP + GDP  (cytosol)
   Genes: ECW_m2225

49. UMP kinase, EC 2.7.4.14, 2.7.4.22, 2.7.4.4
   ATP + UMP <=> ADP + UDP  (cytosol)
   Genes: ECW_m1020 or ECW_m0167

50. Insosine kinase, EC 2.7.1.73
   ATP + Inosine => ADP + H+ + IMP  (cytosol)
   Genes: ECW_m0549

51. Ap4A synthetase, EC 2.7.7
   H+ + 2 ATP => Diphosphate + P1,P4-Bis(5'-adenosyl) tetraphosphate  (cytosol)
   Genes: ECW_m4490

52. Ap4A hydrolase, EC 3.6.1.41
   H2O + P1,P4-Bis(5'-adenosyl) tetraphosphate => 2 ADP + 2 H+  (cytosol)
   Genes: ECW_m0049

53. Ap5A hydrolase, EC 3.6.1.61
   H2O + P1,P5-Bis(5'-adenosyl) pentaphosphate => ADP + 2 H+ + ATP  (cytosol)
   Genes: ECW_m0049

54. ATP amine hydrolysis (spontaneous), EC 3.5.4.17, 3.5.4.18
   H2O + H+ + ATP => Ammonium + ITP  (cytosol)
   Genes: none (spontaneous)

55. Adentylate kinase (ITP)
   AMP + ITP <=> ADP + IDP  (cytosol)
   Genes: ECW_m0546

56. Nucleoside triphosphate pyrophosphorylase (itp), EC 3.6.1.-, 3.6.1.8, 3.6.1.9
   H2O + ITP => H+ + Diphosphate + IMP  (cytosol)
   Genes: ECW_m3212

57. Nucleoside-triphosphatase (ITP), EC 3.6.1, 3.6.1.5
   H2O + ITP => Phosphate + H+ + IDP  (cytosol)
   Genes: ECW_m4523 or ECW_m4756

58. Cytidylate kinase (CMP), EC 2.7.4.14, 2.7.4.25
   ATP + CMP <=> ADP + CDP  (cytosol)
   Genes: ECW_m1020

59. Nucleoside-diphosphate kinase (ATP:CDP), EC 2.7.4.6
   ATP + CDP <=> CTP + ADP  (cytosol)
   Genes: ECW_m2743 or ECW_m0546

60. Nucleoside triphosphate pyrophosphorylase (ctp), EC 3.6.1.65, 3.6.1.8, 3.6.1.9
   CTP + H2O => H+ + Diphosphate + CMP  (cytosol)
   Genes: ECW_m1928 or ECW_m2990

61. Ribonucleoside-triphosphate reductase (CTP) (flavodoxin)
   CTP + 2 H+ + 2 Flavodoxin reduced => H2O + DCTP + 2 Flavodoxin semi oxidized  (cytosol)
   Genes: (ECW_m0737 and ECW_m4276 and ECW_m4599 and ECW_m4598) or (ECW_m3148 and ECW_m4276 and ECW_m4599 and ECW_m4598) or (ECW_m0737 and ECW_m4599) or (ECW_m3148 and ECW_m4599)

62. DCTP deaminase, EC 3.5.4.13
   H2O + H+ + DCTP => Ammonium + DUTP  (cytosol)
   Genes: ECW_m2224

63. DUTP diphosphatase, EC 3.6.1.-, 3.6.1.23, 3.6.1.9
   H2O + DUTP => H+ + Diphosphate + DUMP  (cytosol)
   Genes: ECW_m3916 or ECW_m2442

64. 5'-nucleotidase (dUMP), EC 3.1.3.5, 3.1.3.89
   H2O + DUMP => Phosphate + Deoxyuridine  (cytosol)
   Genes: ECW_m2480 or ECW_m2950 or ECW_m4735

65. Deoxyuridine kinase (ATP:Deoxyuridine), EC 2.7.1.145, 2.7.1.21
   ATP + Deoxyuridine => ADP + H+ + DUMP  (cytosol)
   Genes: ECW_m1330

66. Thymidylate synthase, EC 2.1.1.45
   5,10-Methylenetetrahydrofolate + DUMP => 7,8-Dihydrofolate + DTMP  (cytosol)
   Genes: ECW_m3069

67. DTMP kinase, EC 2.7.4.12, 2.7.4.13, 2.7.4.9
   ATP + DTMP <=> ADP + DTDP  (cytosol)
   Genes: ECW_m1206

68. Nucleoside-diphosphate kinase (ATP:dTDP), EC 2.7.4.6
   ATP + DTDP <=> ADP + DTTP  (cytosol)
   Genes: ECW_m0546 or ECW_m2743

69. Nucleoside triphosphate pyrophosphorylase (dttp), EC 3.6.1.19, 3.6.1.9
   H2O + DTTP => H+ + Diphosphate + DTMP  (cytosol)
   Genes: ECW_m2990 or ECW_m2442

70. 5'-nucleotidase (dTMP), EC 3.1.3.35, 3.1.3.5, 3.1.3.89
   H2O + DTMP => Phosphate + Thymidine  (cytosol)
   Genes: ECW_m2480 or ECW_m2950 or ECW_m4735

71. Thymidine kinase (ATP:thymidine), EC 2.7.1.145, 2.7.1.21
   ATP + Thymidine => ADP + H+ + DTMP  (cytosol)
   Genes: ECW_m1330

72. Nucleoside-diphosphate kinase (ATP:dUDP), EC 2.7.4.6
   ATP + DUDP <=> ADP + DUTP  (cytosol)
   Genes: ECW_m2743 or ECW_m0546

73. Nucleoside-diphosphate kinase (ATP:dCDP), EC 2.7.4.6
   ATP + DCDP <=> ADP + DCTP  (cytosol)
   Genes: ECW_m0546 or ECW_m2743

74. Nucleoside triphosphate pyrophosphorylase (dctp), EC 3.6.1.12, 3.6.1.65, 3.6.1.9
   H2O + DCTP => H+ + Diphosphate + DCMP  (cytosol)
   Genes: ECW_m2990 or ECW_m2442 or ECW_m1928

75. Cytidylate kinase (dCMP), EC 2.7.4.13, 2.7.4.14, 2.7.4.25
   ATP + DCMP <=> ADP + DCDP  (cytosol)
   Genes: ECW_m1020

76. 5'-nucleotidase (dCMP), EC 3.1.3.5, 3.1.3.89
   H2O + DCMP => Phosphate + Deoxycytidine  (cytosol)
   Genes: ECW_m2950 or ECW_m2480

77. Deoxycytidine deaminase, EC 3.5.4.5
   H2O + H+ + Deoxycytidine => Ammonium + Deoxyuridine  (cytosol)
   Genes: ECW_m2344

78. Nucleoside-triphosphatase (CTP), EC 3.6.1.15, 3.6.1.5
   CTP + H2O => Phosphate + H+ + CDP  (cytosol)
   Genes: ECW_m4523

79. Ribonucleoside-diphosphate reductase (CDP), EC 1.17.4.1
   CDP + Reduced thioredoxin => H2O + DCDP + Oxidized thioredoxin  (cytosol)
   Genes: (ECW_m2429 and ECW_m2430 and ECW_m4079) or (ECW_m2429 and ECW_m2430 and ECW_m2811)

80. Ribonucleoside-diphosphate reductase (CDP) (glutaredoxin)
   CDP + Glutaredoxin (reduced) => H2O + DCDP + Glutaredoxin (oxidized)  (cytosol)
   Genes: (ECW_m0957 and ECW_m2872 and ECW_m2873) or (ECW_m3889 and ECW_m2872 and ECW_m2873) or (ECW_m1821 and ECW_m2872 and ECW_m2873) or (ECW_m1171 and ECW_m2872 and ECW_m2873)

81. Ribonucleoside-triphosphate reductase (CTP) (flavodoxin)
   CTP + Flavodoxin (reduced) - obsolete => H2O + DCTP + Flavodoxin (oxidized) - obsolete  (cytosol)
   Genes: (ECW_m3148 and ECW_m4599) or (ECW_m0737 and ECW_m4276 and ECW_m4599 and ECW_m4598) or (ECW_m0737 and ECW_m4599) or (ECW_m3148 and ECW_m4276 and ECW_m4599 and ECW_m4598)

82. CMP nucleosidase, EC 3.2.2.10
   H2O + CMP => Alpha-D-Ribose 5-phosphate + Cytosine  (cytosol)

83. Cytosine deaminase, EC 3.5.4.1
   H2O + H+ + Cytosine => Ammonium + Uracil  (cytosol)
   Genes: ECW_m0415

84. GTP amine hydrolysis (spontaneous)
   H2O + H+ + GTP => Ammonium + XTP  (cytosol)
   Genes: none (spontaneous)

85. Nucleoside triphosphate pyrophosphorylase (xtp), EC 3.6.1.-, 3.6.1.66
   H2O + XTP => H+ + Diphosphate + Xanthosine 5'-phosphate  (cytosol)
   Genes: ECW_m3212

86. Nucleoside-triphosphatase (XTP), EC 3.6.1
   H2O + XTP => Phosphate + H+ + XDP  (cytosol)
   Genes: ECW_m4756

87. Guanylate cyclase, EC 4.6.1.1, 4.6.1.2
   GTP => Diphosphate + 3',5'-Cyclic GMP  (cytosol)

88. 3',5'-cyclic-nucleotide phosphodiesterase, EC 3.1.4.17, 3.1.4.35
   H2O + 3',5'-Cyclic GMP => H+ + GMP  (cytosol)
   Genes: ECW_m1617

89. Gp4G hydrolase
   H2O + P1,P4-Bis(5'-guanosyl) tetraphosphate => 2 H+ + 2 GDP  (cytosol)
   Genes: ECW_m0049

90. Nucleoside-diphosphate kinase (ATP:GDP), EC 2.7.4.6
   ATP + GDP <=> ADP + GTP  (cytosol)
   Genes: ECW_m0546 or ECW_m2743

91. Nucleoside-diphosphate kinase (ATP:UDP), EC 2.7.4.6
   ATP + UDP <=> ADP + UTP  (cytosol)
   Genes: ECW_m0546 or ECW_m2743

92. Nucleoside triphosphate pyrophosphorylase (utp), EC 3.6.1.8, 3.6.1.9
   H2O + UTP => H+ + Diphosphate + UMP  (cytosol)
   Genes: ECW_m2990

93. Ribonucleoside-triphosphate reductase (UTP) (flavodoxin)
   UTP + 2 H+ + 2 Flavodoxin reduced => H2O + DUTP + 2 Flavodoxin semi oxidized  (cytosol)
   Genes: (ECW_m0737 and ECW_m4276 and ECW_m4599 and ECW_m4598) or (ECW_m3148 and ECW_m4276 and ECW_m4599 and ECW_m4598) or (ECW_m0737 and ECW_m4599) or (ECW_m3148 and ECW_m4599)

94. Ribonucleoside-triphosphate reductase (UTP) (flavodoxin)
   UTP + Flavodoxin (reduced) - obsolete => H2O + DUTP + Flavodoxin (oxidized) - obsolete  (cytosol)
   Genes: (ECW_m0737 and ECW_m4276 and ECW_m4599 and ECW_m4598) or (ECW_m3148 and ECW_m4599) or (ECW_m0737 and ECW_m4599) or (ECW_m3148 and ECW_m4276 and ECW_m4599 and ECW_m4598)

95. Nucleoside triphosphate pyrophosphorylase (gtp), EC 3.6.1.-, 3.6.1.8, 3.6.1.9
   H2O + GTP => H+ + Diphosphate + GMP  (cytosol)
   Genes: ECW_m0098 or ECW_m2990

96. Nucleoside triphosphate pyrophosphorylase (atp), EC 3.6.1.8, 3.6.1.9
   H2O + ATP => H+ + Diphosphate + AMP  (cytosol)
   Genes: ECW_m2990

97. Nucleoside triphosphate tripolyhydrolase
   H2O + GTP => Inorganic triphosphate + Guanosine  (cytosol)
   Genes: ECW_m0157

98. Nicotinate-nucleotide adenylyltransferase, EC 2.7.7.1, 2.7.7.18
   H+ + ATP + Nicotinate D-ribonucleotide <=> Diphosphate + Deamino-NAD+  (cytosol)
   Genes: ECW_m0693

99. 5'-nucleotidase (XMP), EC 3.1.3.5
   H2O + Xanthosine 5'-phosphate => Phosphate + Xanthosine  (periplasm)
   Genes: ECW_m0552 or ECW_m4420

100. 5'-nucleotidase (IMP), EC 3.1.3.5, 3.1.3.99
   H2O + IMP => Phosphate + Inosine  (periplasm)
   Genes: ECW_m0552 or ECW_m4420

101. 5'-nucleotidase (dIMP) (periplasm)
   H2O + DIMP C10H12N4O7P => Phosphate + Deoxyinosine  (periplasm)
   Genes: ECW_m0552 or ECW_m4420

102. 5'-nucleotidase (dUMP), EC 3.1.3.5, 3.1.3.89
   H2O + DUMP => Phosphate + Deoxyuridine  (periplasm)
   Genes: ECW_m0552 or ECW_m4420

103. 5'-nucleotidase (UMP), EC 3.1.3.5
   H2O + UMP => Phosphate + Uridine  (periplasm)
   Genes: ECW_m0552 or ECW_m4420

104. 5'-nucleotidase (dCMP), EC 3.1.3.5, 3.1.3.89
   H2O + DCMP => Phosphate + Deoxycytidine  (periplasm)
   Genes: ECW_m0552 or ECW_m4420

105. 5'-nucleotidase (CMP), EC 3.1.3.5, 3.1.3.91
   H2O + CMP => Phosphate + Cytidine  (cytosol)
   Genes: ECW_m2950

106. Cytidine deaminase, EC 3.5.4.5
   H2O + H+ + Cytidine => Ammonium + Uridine  (cytosol)
   Genes: ECW_m2344

107. Cytidine kinase (GTP), EC 2.7.1.213, 2.7.1.48
   GTP + Cytidine => H+ + GDP + CMP  (cytosol)
   Genes: ECW_m2225

108. 5'-nucleotidase (CMP), EC 3.1.3.5, 3.1.3.91
   H2O + CMP => Phosphate + Cytidine  (periplasm)
   Genes: ECW_m0552 or ECW_m4420

109. 5'-nucleotidase (dTMP), EC 3.1.3.35, 3.1.3.5, 3.1.3.89
   H2O + DTMP => Phosphate + Thymidine  (periplasm)
   Genes: ECW_m0552 or ECW_m4420

110. 5'-nucleotidase (dAMP), EC 3.1.3.5, 3.1.3.89
   H2O + DAMP => Phosphate + Deoxyadenosine  (periplasm)
   Genes: ECW_m0552 or ECW_m4420

111. 5'-nucleotidase (AMP), EC 3.1.3.5
   H2O + AMP => Phosphate + Adenosine  (cytosol)
   Genes: ECW_m2950

112. Adenosine deaminase, EC 3.5.4.4
   H2O + H+ + Adenosine => Ammonium + Inosine  (cytosol)
   Genes: ECW_m1789

113. Adenosine kinase, EC 2.7.1.20, 2.7.1.74
   ATP + Adenosine => ADP + H+ + AMP  (cytosol)
   Genes: ECW_m0546

114. 5'-nucleotidase (AMP), EC 3.1.3.5
   H2O + AMP => Phosphate + Adenosine  (periplasm)
   Genes: ECW_m0552 or ECW_m4420

115. Ribonucleoside-diphosphate reductase (GDP), EC 1.17.4.1
   GDP + Reduced thioredoxin => H2O + DGDP + Oxidized thioredoxin  (cytosol)
   Genes: (ECW_m2429 and ECW_m2430 and ECW_m4079) or (ECW_m2429 and ECW_m2430 and ECW_m2811)

116. Deoxyguanylate kinase (dGMP:ATP), EC 2.7.4.12, 2.7.4.13, 2.7.4.8
   ATP + DGMP <=> ADP + DGDP  (cytosol)
   Genes: ECW_m3924

117. Nucleoside-diphosphate kinase (ATP:dGDP), EC 2.7.4.6
   ATP + DGDP <=> ADP + DGTP  (cytosol)
   Genes: ECW_m0546 or ECW_m2743

118. Nucleoside triphosphate tripolyhydrolase, EC 3.1.5.1
   H2O + DGTP => Deoxyguanosine + Inorganic triphosphate  (cytosol)
   Genes: ECW_m0157

119. Nucleoside triphosphate pyrophosphorylase (dgtp), EC 3.6.1.-, 3.6.1.19, 3.6.1.9
   H2O + DGTP => H+ + Diphosphate + DGMP  (cytosol)
   Genes: ECW_m0098 or ECW_m2990

120. 5'-nucleotidase (dGMP), EC 3.1.3.5, 3.1.3.89
   H2O + DGMP => Phosphate + Deoxyguanosine  (cytosol)
   Genes: ECW_m2480 or ECW_m2950

121. Ribonucleoside-diphosphate reductase (GDP) (glutaredoxin)
   GDP + Glutaredoxin (reduced) => H2O + DGDP + Glutaredoxin (oxidized)  (cytosol)
   Genes: (ECW_m0957 and ECW_m2872 and ECW_m2873) or (ECW_m3889 and ECW_m2872 and ECW_m2873) or (ECW_m1171 and ECW_m2872 and ECW_m2873) or (ECW_m1821 and ECW_m2872 and ECW_m2873)

122. 5'-nucleotidase (dGMP), EC 3.1.3.5, 3.1.3.89
   H2O + DGMP => Phosphate + Deoxyguanosine  (periplasm)
   Genes: ECW_m0552 or ECW_m4420

123. Ribonucleoside-diphosphate reductase (UDP), EC 1.17.4.1
   UDP + Reduced thioredoxin => H2O + Oxidized thioredoxin + DUDP  (cytosol)
   Genes: (ECW_m2429 and ECW_m2430 and ECW_m4079) or (ECW_m2429 and ECW_m2430 and ECW_m2811)

124. Ribonucleoside-diphosphate reductase (UDP) (glutaredoxin)
   UDP + Glutaredoxin (reduced) => H2O + Glutaredoxin (oxidized) + DUDP  (cytosol)
   Genes: (ECW_m0957 and ECW_m2872 and ECW_m2873) or (ECW_m1171 and ECW_m2872 and ECW_m2873) or (ECW_m3889 and ECW_m2872 and ECW_m2873) or (ECW_m1821 and ECW_m2872 and ECW_m2873)

125. Ribonucleoside-triphosphate reductase (ATP) (flavodoxin)
   2 H+ + ATP + 2 Flavodoxin reduced => H2O + DATP + 2 Flavodoxin semi oxidized  (cytosol)
   Genes: (ECW_m0737 and ECW_m4276 and ECW_m4599 and ECW_m4598) or (ECW_m3148 and ECW_m4276 and ECW_m4599 and ECW_m4598) or (ECW_m0737 and ECW_m4599) or (ECW_m3148 and ECW_m4599)

126. DATP amine hydrolysis (spontaneous)
   H2O + DATP + H+ => Ammonium + DITP(4-)  (cytosol)
   Genes: none (spontaneous)

127. Nucleoside triphosphate pyrophosphorylase (ditp), EC 3.6.1.-, 3.6.1.66
   H2O + DITP(4-) => H+ + Diphosphate + DIMP C10H12N4O7P  (cytosol)
   Genes: ECW_m3212

128. 5'-nucleotidase (dIMP)
   H2O + DIMP C10H12N4O7P => Phosphate + Deoxyinosine  (cytosol)
   Genes: ECW_m2480 or ECW_m2950

129. Nucleoside-triphosphatase (dITP)
   H2O + DITP(4-) => Phosphate + H+ + DIDP; 2'-deoxyinosine-5'-diphosphate(3-)  (cytosol)
   Genes: ECW_m4756

130. Nucleoside-diphosphate kinase (ATP:dADP), EC 2.7.4.6
   ATP + DADP <=> ADP + DATP  (cytosol)
   Genes: ECW_m0546 or ECW_m2743

131. Nucleoside triphosphate pyrophosphorylase (datp), EC 3.6.1.19, 3.6.1.9
   H2O + DATP => H+ + Diphosphate + DAMP  (cytosol)
   Genes: ECW_m2990 or ECW_m2041

132. Deoxyadenylate kinase, EC 2.7.4.11, 2.7.4.13, 2.7.4.3
   ATP + DAMP <=> ADP + DADP  (cytosol)
   Genes: ECW_m0546

133. 5'-nucleotidase (dAMP), EC 3.1.3.5, 3.1.3.89
   H2O + DAMP => Phosphate + Deoxyadenosine  (cytosol)
   Genes: ECW_m2480 or ECW_m2950

134. Deoxyadenosine deaminase, EC 3.5.4.4
   H2O + H+ + Deoxyadenosine => Ammonium + Deoxyinosine  (cytosol)
   Genes: ECW_m1789

135. Ribonucleoside-triphosphate reductase (GTP) (flavodoxin)
   2 H+ + GTP + 2 Flavodoxin reduced => H2O + DGTP + 2 Flavodoxin semi oxidized  (cytosol)
   Genes: (ECW_m0737 and ECW_m4276 and ECW_m4599 and ECW_m4598) or (ECW_m3148 and ECW_m4276 and ECW_m4599 and ECW_m4598) or (ECW_m0737 and ECW_m4599) or (ECW_m3148 and ECW_m4599)

136. 5'-nucleotidase (GMP), EC 3.1.3.5
   H2O + GMP => Phosphate + Guanosine  (periplasm)
   Genes: ECW_m0552 or ECW_m4420

137. Nucleoside-triphosphatase (GTP), EC 3.6.1.15, 3.6.1.5, 3.6.5.1
   H2O + GTP => Phosphate + H+ + GDP  (cytosol)
   Genes: ECW_m4523

138. Nucleoside-triphosphatase (GTP) (periplasm), EC 3.6.1.15, 3.6.1.5, 3.6.5.1
   H2O + GTP => H+ + Phosphate + GDP  (periplasm)
   Genes: ECW_m1091

139. Ribonucleoside-diphosphate reductase (ADP), EC 1.17.4.1
   ADP + Reduced thioredoxin => H2O + DADP + Oxidized thioredoxin  (cytosol)
   Genes: (ECW_m2429 and ECW_m2430 and ECW_m2811) or (ECW_m2429 and ECW_m2430 and ECW_m4079)

140. Ribonucleoside-diphosphate reductase (ADP) (glutaredoxin)
   ADP + Glutaredoxin (reduced) => H2O + DADP + Glutaredoxin (oxidized)  (cytosol)
   Genes: (ECW_m1171 and ECW_m2872 and ECW_m2873) or (ECW_m3889 and ECW_m2872 and ECW_m2873) or (ECW_m1821 and ECW_m2872 and ECW_m2873) or (ECW_m0957 and ECW_m2872 and ECW_m2873)

141. Ribonucleoside-triphosphate reductase (ATP) (flavodoxin)
   ATP + Flavodoxin (reduced) - obsolete => H2O + DATP + Flavodoxin (oxidized) - obsolete  (cytosol)
   Genes: (ECW_m3148 and ECW_m4276 and ECW_m4599 and ECW_m4598) or (ECW_m3148 and ECW_m4599) or (ECW_m0737 and ECW_m4599) or (ECW_m0737 and ECW_m4276 and ECW_m4599 and ECW_m4598)

142. Ribonucleoside-triphosphate reductase (GTP) (flavodoxin)
   GTP + Flavodoxin (reduced) - obsolete => H2O + DGTP + Flavodoxin (oxidized) - obsolete  (cytosol)
   Genes: (ECW_m0737 and ECW_m4599) or (ECW_m3148 and ECW_m4599) or (ECW_m3148 and ECW_m4276 and ECW_m4599 and ECW_m4598) or (ECW_m0737 and ECW_m4276 and ECW_m4599 and ECW_m4598)